sco_target_model_sco_complete (kaist-sbml/gem): Transport, Membrane (part 2 of 2)
Organism: Streptomyces coelicolor A3(2)
162 reactions and 330 genes.

87. Indole transport via proton symport, reversible
   H+ [extracellular] + Indole [extracellular] <=> H+ [cytoplasm] + Indole [cytoplasm]

88. Na+/myo-inositol symporter
   Sodium [extracellular] + myo-Inositol [extracellular] => Sodium [cytoplasm] + myo-Inositol [cytoplasm]
   Genes: SCO3139

89. inosine transport in via proton symport, reversible
   H+ [extracellular] + Inosine [extracellular] <=> H+ [cytoplasm] + Inosine [cytoplasm]

90. L-alanyl-D-glutamate transport in via proton symport
   L-alanine-D-glutamate [extracellular] + H+ [extracellular] => L-alanine-D-glutamate [cytoplasm] + H+ [cytoplasm]
   Genes: SCO3064

91. Lactose transport via ABC system
   Lactose [extracellular] + ATP [cytoplasm] + H2O [cytoplasm] => ADP [cytoplasm] + H+ [cytoplasm] + Phosphate [cytoplasm] + Lactose [cytoplasm]
   Genes: SCO7408 and SCO0660 and SCO7409 and SCO1063 and SCO1537 and SCO7557 and SCO2797 and SCO2432 and SCO0662 and SCO0540 and SCO0271 and SCO7504 and SCO3504 and SCO7410 and SCO2433 and SCO0661

92. L-leucine transport via ABC system
   L-Leucine [extracellular] + ATP [cytoplasm] + H2O [cytoplasm] => ADP [cytoplasm] + H+ [cytoplasm] + Phosphate [cytoplasm] + L-Leucine [cytoplasm]
   Genes: (SCO0706 and SCO0707 and SCO0708 and SCO0709 and SCO5648 and SCO7181 and SCO4886 and SCO2011 and SCO6567 and SCO2012 and SCO0710 and SCO7182) or (SCO2008 and SCO2009 and SCO2010 and SCO5258 and SCO0709 and SCO2012 and SCO6010 and SCO7181 and SCO2011 and SCO5777 and SCO2012 and SCO0710 and SCO7182 and SCO7181 and SCO2011) or (SCO0709 and SCO2012 and SCO6010 and SCO7181 and SCO2011 and SCO2012 and SCO0710 and SCO7182 and SCO7183 and SCO7184 and SCO7185)

93. Lipoate transport via proton symport
   Lipoate [extracellular] + H+ [extracellular] => H+ [cytoplasm] + Lipoate [cytoplasm]

94. L-lactate reversible transport via proton symport
   L-Lactate [extracellular] + H+ [extracellular] <=> L-Lactate [cytoplasm] + H+ [cytoplasm]
   Genes: SCO3029

95. L-Lyxose transport via proton symport
   H+ [extracellular] + L-Lyxose [extracellular] => L-Lyxose [cytoplasm] + H+ [cytoplasm]

96. maltose transport via ABC system, EC 3.6.3.19
   ATP [cytoplasm] + H2O [cytoplasm] + Maltose [extracellular] => ADP [cytoplasm] + H+ [cytoplasm] + Maltose [cytoplasm] + Phosphate [cytoplasm]
   Genes: SCO6603 and SCO2944 and SCO2229 and SCO6007 and SCO3503 and SCO0533 and SCO1537 and SCO2660 and SCO1058 and SCO2432 and SCO6087 and SCO7487 and SCO1886 and SCO5234 and SCO3482 and SCO0540 and SCO6602 and SCO2230 and SCO3504 and SCO1057 and SCO2231 and SCO2969 and SCO1707 and SCO3706 and SCO5258 and SCO4936 and SCO5648 and SCO6062 and SCO1621 and SCO3453 and SCO2931 and SCO3089 and SCO5116 and SCO5923 and SCO5480 and SCO4830 and SCO5121 and SCO6095 and SCO5668 and SCO4240 and SCO7545 and SCO1032

97. maltohexaose transport via ABC system
   ATP [cytoplasm] + H2O [cytoplasm] + Maltohexaose [extracellular] => ADP [cytoplasm] + H+ [cytoplasm] + Maltohexaose [cytoplasm] + Phosphate [cytoplasm]
   Genes: SCO6603 and SCO2944 and SCO2229 and SCO6007 and SCO3503 and SCO0533 and SCO1537 and SCO2660 and SCO1058 and SCO2432 and SCO6087 and SCO7487 and SCO1886 and SCO5234 and SCO3482 and SCO0540 and SCO6602 and SCO2230 and SCO3504 and SCO1057 and SCO2231 and SCO2969 and SCO1707 and SCO3706 and SCO5258 and SCO4936 and SCO5648 and SCO6062 and SCO1621 and SCO3453 and SCO2931 and SCO3089 and SCO5116 and SCO5923 and SCO5480 and SCO4830 and SCO5121 and SCO6095 and SCO5668 and SCO4240 and SCO7545 and SCO1032

98. maltopentaose transport via ABC system
   ATP [cytoplasm] + H2O [cytoplasm] + Maltopentaose [extracellular] => ADP [cytoplasm] + H+ [cytoplasm] + Maltopentaose [cytoplasm] + Phosphate [cytoplasm]
   Genes: SCO6603 and SCO2944 and SCO2229 and SCO6007 and SCO3503 and SCO0533 and SCO1537 and SCO2660 and SCO1058 and SCO2432 and SCO6087 and SCO7487 and SCO1886 and SCO5234 and SCO3482 and SCO0540 and SCO6602 and SCO2230 and SCO3504 and SCO1057 and SCO2231 and SCO2969 and SCO1707 and SCO3706 and SCO5258 and SCO4936 and SCO5648 and SCO6062 and SCO1621 and SCO3453 and SCO2931 and SCO3089 and SCO5116 and SCO5923 and SCO5480 and SCO4830 and SCO5121 and SCO6095 and SCO5668 and SCO4240 and SCO7545 and SCO1032

99. Maltotriose transport via ABC system, EC 3.6.3
   ATP [cytoplasm] + Maltotriose [extracellular] + H2O [cytoplasm] => ADP [cytoplasm] + H+ [cytoplasm] + Phosphate [cytoplasm] + Maltotriose [cytoplasm]
   Genes: SCO6603 and SCO2944 and SCO2229 and SCO6007 and SCO3503 and SCO0533 and SCO1537 and SCO2660 and SCO1058 and SCO2432 and SCO6087 and SCO7487 and SCO1886 and SCO5234 and SCO3482 and SCO0540 and SCO6602 and SCO2230 and SCO3504 and SCO1057 and SCO2231 and SCO2969 and SCO1707 and SCO3706 and SCO5258 and SCO4936 and SCO5648 and SCO6062 and SCO1621 and SCO3453 and SCO2931 and SCO3089 and SCO5116 and SCO5923 and SCO5480 and SCO4830 and SCO5121 and SCO6095 and SCO5668 and SCO4240 and SCO7545 and SCO1032

100. maltotetraose transport via ABC system, EC 3.6.3
   ATP [cytoplasm] + Maltotetraose [extracellular] + H2O [cytoplasm] => ADP [cytoplasm] + Phosphate [cytoplasm] + Maltotetraose [cytoplasm] + H+ [cytoplasm]
   Genes: SCO6603 and SCO2944 and SCO2229 and SCO6007 and SCO3503 and SCO0533 and SCO1537 and SCO2660 and SCO1058 and SCO2432 and SCO6087 and SCO7487 and SCO1886 and SCO5234 and SCO3482 and SCO0540 and SCO6602 and SCO2230 and SCO3504 and SCO1057 and SCO2231 and SCO2969 and SCO1707 and SCO3706 and SCO5258 and SCO4936 and SCO5648 and SCO6062 and SCO1621 and SCO3453 and SCO2931 and SCO3089 and SCO5116 and SCO5923 and SCO5480 and SCO4830 and SCO5121 and SCO6095 and SCO5668 and SCO4240 and SCO7545 and SCO1032

101. D-mannose transport in via proton symport
   D-Mannose [extracellular] + H+ [extracellular] => H+ [cytoplasm] + D-Mannose [cytoplasm]

102. melibiose transport in via symport
   H+ [extracellular] + Melibiose [extracellular] => Melibiose [cytoplasm] + H+ [cytoplasm]

103. melibiitol transport in via symport
   H+ [extracellular] + Melibiitol [extracellular] => Melibiitol [cytoplasm] + H+ [cytoplasm]

104. Methanol reversible transport via diffusion
   Methanol [extracellular] <=> Methanol [cytoplasm]
   Genes: none (spontaneous)

105. L-methionine transport via ABC system
   ATP [cytoplasm] + L-Methionine [extracellular] + H2O [cytoplasm] => L-Methionine [cytoplasm] + H+ [cytoplasm] + ADP [cytoplasm] + Phosphate [cytoplasm]
   Genes: SCO1557 and SCO1558 and SCO2969 and SCO1559 and SCO3824 and SCO5258 and SCO4936 and SCO5648 and SCO2831 and SCO6062 and SCO1621 and SCO1367 and SCO5712 and SCO3453 and SCO5870 and SCO2931 and SCO5452 and SCO3089 and SCO6367 and SCO5116 and SCO5035 and SCO5923 and SCO7567 and SCO4666 and SCO2674 and SCO0818 and SCO5480 and SCO3418 and SCO2257 and SCO4830 and SCO5121 and SCO3755 and SCO3752 and SCO3111 and SCO5668 and SCO7545 and SCO2422 and SCO1032 and SCO5777

106. mannitol transport via ABC system
   D-Mannitol [extracellular] + ATP [cytoplasm] + H2O [cytoplasm] => ADP [cytoplasm] + D-Mannitol [cytoplasm] + Phosphate [cytoplasm] + H+ [cytoplasm]
   Genes: SCO1898 and SCO1057 and SCO1899 and SCO1900 and SCO2969 and SCO1707 and SCO3706 and SCO5258 and SCO4936 and SCO5648 and SCO6062 and SCO1621 and SCO3453 and SCO2931 and SCO3089 and SCO5116 and SCO5923 and SCO5480 and SCO4830 and SCO5121 and SCO6095 and SCO5668 and SCO4240 and SCO7545 and SCO1032

107. manganese (Mn+2) transport in via proton symport
   H+ [extracellular] + Mn2+ [extracellular] => Mn2+ [cytoplasm] + H+ [cytoplasm]
   Genes: SCO4993

108. nitrious oxide transport via diffusion
   Nitrous oxide [extracellular] <=> Nitrous oxide [cytoplasm]
   Genes: none (spontaneous)

109. NMN permease
   NMN [extracellular] => NMN [cytoplasm]
   Genes: SCO1442

110. ornithine transport via ABC system, EC 3.6.3.21
   Ornithine [extracellular] + ATP [cytoplasm] + H2O [cytoplasm] => ADP [cytoplasm] + H+ [cytoplasm] + Phosphate [cytoplasm] + Ornithine [cytoplasm]
   Genes: SCO2828 and SCO2829 and SCO2830 and SCO2969 and SCO1707 and SCO3706 and SCO1559 and SCO5258 and SCO4936 and SCO5648 and SCO2831 and SCO6062 and SCO5479 and SCO1621 and SCO1367 and SCO3453 and SCO5870 and SCO2931 and SCO3089 and SCO7181 and SCO5116 and SCO5115 and SCO6111 and SCO5035 and SCO5923 and SCO7567 and SCO4666 and SCO0818 and SCO5480 and SCO4830 and SCO5120 and SCO5121 and SCO6095 and SCO3755 and SCO3111 and SCO5668 and SCO2422 and SCO1032 and SCO5777 and SCO3161

111. Orotate transport via proton symport (2 H)
   2 H+ [extracellular] + Orotate [extracellular] => 2 H+ [cytoplasm] + Orotate [cytoplasm]
   Genes: SCO5436 or SCO4498

112. phenylacetaldehyde reversible transport via proton symport
   H+ [extracellular] + Phenylacetaldehyde [extracellular] <=> H+ [cytoplasm] + Phenylacetaldehyde [cytoplasm]

113. L-phenylalanine reversible transport via proton symport
   L-Phenylalanine [extracellular] + H+ [extracellular] <=> L-Phenylalanine [cytoplasm] + H+ [cytoplasm]
   Genes: SCO6734 or SCO2914 or SCO2631 or SCO2628

114. Pantothenate sodium symporter
   (R)-Pantothenate [extracellular] + Sodium [extracellular] => (R)-Pantothenate [cytoplasm] + Sodium [cytoplasm]
   Genes: SCO5229

115. Na+/Propionate symporter
   Sodium [extracellular] + Propionate (n-C3:0) [extracellular] => Sodium [cytoplasm] + Propionate (n-C3:0) [cytoplasm]
   Genes: SCO5229

116. L-proline transport via ABC system
   ATP [cytoplasm] + L-Proline [extracellular] + H2O [cytoplasm] => ADP [cytoplasm] + Phosphate [cytoplasm] + H+ [cytoplasm] + L-Proline [cytoplasm]
   Genes: (SCO2969 and SCO1707 and SCO3706 and SCO1559 and SCO5258 and SCO4936 and SCO5648 and SCO2831 and SCO6062 and SCO1621 and SCO1367 and SCO5712 and SCO3453 and SCO5870 and SCO2931 and SCO3089 and SCO5116 and SCO6111 and SCO5035 and SCO5923 and SCO7567 and SCO4666 and SCO0818 and SCO5480 and SCO4830 and SCO5120 and SCO5121 and SCO6095 and SCO3755 and SCO3111 and SCO5668 and SCO4240 and SCO7545 and SCO5777 and SCO1620 and SCO4831 and SCO4832) or (SCO1620 and SCO4831 and SCO2969 and SCO1707 and SCO3706 and SCO1559 and SCO5258 and SCO4936 and SCO5648 and SCO2831 and SCO6062 and SCO1621 and SCO5712 and SCO3453 and SCO2931 and SCO5116 and SCO5035 and SCO5923 and SCO7567 and SCO4666 and SCO5480 and SCO4830 and SCO5120 and SCO5121 and SCO6095 and SCO3755 and SCO5668 and SCO4240 and SCO7545 and SCO2422 and SCO5777)

117. L-proline reversible transport via proton symport
   H+ [extracellular] + L-Proline [extracellular] <=> H+ [cytoplasm] + L-Proline [cytoplasm]
   Genes: SCO7395 or SCO5468 or SCO6690 or SCO1010 or SCO1225 or SCO2336 or SCO7395 or SCO5468 or SCO6690 or SCO1010 or SCO1225 or SCO2336

118. Na+/Proline-L symporter
   Sodium [extracellular] + L-Proline [extracellular] => Sodium [cytoplasm] + L-Proline [cytoplasm]
   Genes: SCO5229

119. putrescine transport via ABC system, EC 3.6.3.31
   ATP [cytoplasm] + H2O [cytoplasm] + Putrescine [extracellular] => ADP [cytoplasm] + H+ [cytoplasm] + Putrescine [cytoplasm] + Phosphate [cytoplasm]
   Genes: SCO5658 and SCO5667 and SCO5658 and SCO5667 and SCO2969 and SCO1707 and SCO3706 and SCO1559 and SCO5258 and SCO4936 and SCO5648 and SCO2831 and SCO6062 and SCO1621 and SCO5712 and SCO3453 and SCO2931 and SCO5116 and SCO5923 and SCO4666 and SCO0818 and SCO5480 and SCO4830 and SCO5121 and SCO6095 and SCO3755 and SCO5668 and SCO4240 and SCO7545 and SCO1032 and SCO5777 and SCO5669 and SCO5670

120. putrescine transport in via proton symport
   H+ [extracellular] + Putrescine [extracellular] => H+ [cytoplasm] + Putrescine [cytoplasm]
   Genes: SCO5057

121. raffinose transport in via symport
   H+ [extracellular] + Raffinose [extracellular] => H+ [cytoplasm] + Raffinose [cytoplasm]

122. D-ribose transport via ABC system, EC 3.6.3.17
   ATP [cytoplasm] + D-Ribose [extracellular] + H2O [cytoplasm] => ADP [cytoplasm] + H+ [cytoplasm] + D-Ribose [cytoplasm] + Phosphate [cytoplasm]
   Genes: (SCO6259 and SCO6010 and SCO4886 and SCO6567 and SCO0811 and SCO2405 and SCO5777 and SCO2746 and SCO6981 and SCO6568 and SCO0809 and SCO2747 and SCO2749) or (SCO6070 and SCO6257 and SCO6979 and SCO6258 and SCO6980 and SCO6259 and SCO6010 and SCO4886 and SCO6567 and SCO0811 and SCO2405 and SCO2746 and SCO6981)

123. L-rhamnose transport via ABC system
   L-Rhamnose [extracellular] + H2O [cytoplasm] + ATP [cytoplasm] => L-Rhamnose [cytoplasm] + Phosphate [cytoplasm] + H+ [cytoplasm] + ADP [cytoplasm]
   Genes: SCO0808 and SCO0449 and SCO0809 and SCO2747 and SCO0810 and SCO6259 and SCO6010 and SCO4886 and SCO6567 and SCO0811 and SCO2405 and SCO2746 and SCO6981

124. salicin transport via PEP:Pyr PTS
   Phosphoenolpyruvate [cytoplasm] + Salicin [extracellular] => Pyruvate [cytoplasm] + Salicin 6-phosphate [cytoplasm]

125. D-sorbitol transport via ABC system
   ATP [cytoplasm] + D-Sorbitol [extracellular] + H2O [cytoplasm] => ADP [cytoplasm] + H+ [cytoplasm] + Phosphate [cytoplasm] + D-Sorbitol [cytoplasm]
   Genes: SCO1898 and SCO1057 and SCO1899 and SCO1900 and SCO2969 and SCO1707 and SCO3706 and SCO5258 and SCO4936 and SCO5648 and SCO6062 and SCO1621 and SCO3453 and SCO2931 and SCO3089 and SCO5116 and SCO5923 and SCO5480 and SCO4830 and SCO5121 and SCO6095 and SCO5668 and SCO4240 and SCO7545 and SCO1032

126. L-serine reversible transport via proton symport
   L-Serine [extracellular] + H+ [extracellular] <=> L-Serine [cytoplasm] + H+ [cytoplasm]

127. shikimate transport in via proton symport
   H+ [extracellular] + Shikimate [extracellular] => Shikimate [cytoplasm] + H+ [cytoplasm]
   Genes: SCO7395 or SCO5468 or SCO6690 or SCO1010 or SCO1225 or SCO2336

128. D-tartrate transport via proton symport (3 H)
   3 H+ [extracellular] + D-tartrate [extracellular] => 3 H+ [cytoplasm] + D-tartrate [cytoplasm]

129. taurine transport via ABC system, EC 3.6.3.36
   ATP [cytoplasm] + Taurine [extracellular] + H2O [cytoplasm] => ADP [cytoplasm] + H+ [cytoplasm] + Taurine [cytoplasm] + Phosphate [cytoplasm]
   Genes: SCO7544 and SCO1707 and SCO3706 and SCO1559 and SCO4936 and SCO5648 and SCO6062 and SCO1621 and SCO3453 and SCO2931 and SCO6366 and SCO5923 and SCO4666 and SCO0818 and SCO4830 and SCO6095 and SCO5668 and SCO4240 and SCO7545 and SCO5777 and SCO7546

130. thiamine transport via ABC system
   ATP [cytoplasm] + H2O [cytoplasm] + Thiamin [extracellular] => ADP [cytoplasm] + H+ [cytoplasm] + Phosphate [cytoplasm] + Thiamin [cytoplasm]
   Genes: SCO5646 and SCO5647 and SCO2969 and SCO1707 and SCO3706 and SCO1559 and SCO5258 and SCO0709 and SCO5648 and SCO2831 and SCO6062 and SCO1621 and SCO5712 and SCO3453 and SCO2931 and SCO5035 and SCO5923 and SCO4666 and SCO4830 and SCO6095 and SCO5668 and SCO4240 and SCO7545 and SCO5777

131. thymidine transport in via proton symport, reversible
   H+ [extracellular] + Thymidine [extracellular] <=> Thymidine [cytoplasm] + H+ [cytoplasm]

132. thymine transport out via proton antiport, reversible
   H+ [extracellular] + Thymine [cytoplasm] <=> H+ [cytoplasm] + Thymine [extracellular]

133. trehalose transport via ABC system
   Trehalose [extracellular] + ATP [cytoplasm] + H2O [cytoplasm] => ADP [cytoplasm] + Phosphate [cytoplasm] + H+ [cytoplasm] + Trehalose [cytoplasm]
   Genes: (SCO1882 and SCO6603 and SCO2944 and SCO2229 and SCO6007 and SCO0533 and SCO1537 and SCO1058 and SCO2432 and SCO6087 and SCO5428 and SCO7487 and SCO1886 and SCO5234 and SCO3482 and SCO0540 and SCO2230 and SCO7504 and SCO3504 and SCO0532 and SCO0539 and SCO1057 and SCO1887) or (SCO6601 and SCO6602 and SCO2230 and SCO1057 and SCO6603 and SCO2944 and SCO2229 and SCO6007 and SCO3503 and SCO0533 and SCO2660 and SCO1058 and SCO2432 and SCO6087 and SCO2980 and SCO7487 and SCO1886 and SCO5234 and SCO3482 and SCO0540)

134. L-tryptophan reversible transport via proton symport
   H+ [extracellular] + L-Tryptophan [extracellular] <=> H+ [cytoplasm] + L-Tryptophan [cytoplasm]
   Genes: SCO6734 or SCO2914 or SCO2631 or SCO2628

135. L-tyrosine reversible transport via proton symport
   H+ [extracellular] + L-Tyrosine [extracellular] <=> L-Tyrosine [cytoplasm] + H+ [cytoplasm]
   Genes: SCO6734 or SCO2914 or SCO2631 or SCO2628

136. uracil transport in via proton symport, reversible
   Uracil [extracellular] + H+ [extracellular] <=> Uracil [cytoplasm] + H+ [cytoplasm]
   Genes: SCO1450

137. Urea transport via facilitate diffusion
   Urea [extracellular] <=> Urea [cytoplasm]
   Genes: SCO1659

138. uridine transport in via proton symport, reversible
   Uridine [extracellular] + H+ [extracellular] <=> Uridine [cytoplasm] + H+ [cytoplasm]

139. L-valine transport via ABC system
   L-Valine [extracellular] + H2O [cytoplasm] + ATP [cytoplasm] => L-Valine [cytoplasm] + Phosphate [cytoplasm] + H+ [cytoplasm] + ADP [cytoplasm]
   Genes: (SCO0706 and SCO0707 and SCO0708 and SCO0709 and SCO5648 and SCO7181 and SCO4886 and SCO2011 and SCO6567 and SCO2012 and SCO0710 and SCO7182) or (SCO2008 and SCO2009 and SCO2010 and SCO5258 and SCO0709 and SCO2012 and SCO6010 and SCO7181 and SCO2011 and SCO5777 and SCO2012 and SCO0710 and SCO7182 and SCO7181 and SCO2011) or (SCO0709 and SCO2012 and SCO6010 and SCO7181 and SCO2011 and SCO2012 and SCO0710 and SCO7182 and SCO7183 and SCO7184 and SCO7185)

140. Vanillate/proton symport transport
   H+ [extracellular] + Vanillate [extracellular] <=> H+ [cytoplasm] + Vanillate [cytoplasm]

141. xanthine transport in via proton symport
   H+ [extracellular] + Xanthine [extracellular] => Xanthine [cytoplasm] + H+ [cytoplasm]
   Genes: SCO6214 or SCO6212

142. Xanthosine transport via proton symport
   H+ [extracellular] + Xanthosine [extracellular] <=> H+ [cytoplasm] + Xanthosine [cytoplasm]

143. D-xylose transport via ABC system
   ATP [cytoplasm] + D-Xylose [extracellular] + H2O [cytoplasm] => ADP [cytoplasm] + Phosphate [cytoplasm] + H+ [cytoplasm] + D-Xylose [cytoplasm]
   Genes: SCO3667 and SCO6009 and SCO2404 and SCO6259 and SCO6010 and SCO7181 and SCO4886 and SCO2011 and SCO6567 and SCO0811 and SCO2405 and SCO5777 and SCO2746 and SCO6981 and SCO6011 and SCO2406

144. xylitol transport via ABC system
   ATP [cytoplasm] + Xylitol [extracellular] + H2O [cytoplasm] => ADP [cytoplasm] + H+ [cytoplasm] + Phosphate [cytoplasm] + Xylitol [cytoplasm]
   Genes: SCO1898 and SCO1057 and SCO1899 and SCO1900 and SCO2969 and SCO1707 and SCO3706 and SCO5258 and SCO4936 and SCO5648 and SCO6062 and SCO1621 and SCO3453 and SCO2931 and SCO3089 and SCO5116 and SCO5923 and SCO5480 and SCO4830 and SCO5121 and SCO6095 and SCO5668 and SCO4240 and SCO7545 and SCO1032

145. L-arginine transport via ABC system, EC 3.6.3.21
   L-Arginine [extracellular] + H2O [cytoplasm] + ATP [cytoplasm] => ADP [cytoplasm] + L-Arginine [cytoplasm] + Phosphate [cytoplasm] + H+ [cytoplasm]
   Genes: SCO2828 and SCO2829 and SCO2830 and SCO2969 and SCO1707 and SCO3706 and SCO1559 and SCO5258 and SCO4936 and SCO5648 and SCO2831 and SCO6062 and SCO5479 and SCO1621 and SCO1367 and SCO3453 and SCO5870 and SCO2931 and SCO3089 and SCO7181 and SCO5116 and SCO5115 and SCO6111 and SCO5035 and SCO5923 and SCO7567 and SCO4666 and SCO0818 and SCO5480 and SCO4830 and SCO5120 and SCO5121 and SCO6095 and SCO3755 and SCO3111 and SCO5668 and SCO2422 and SCO1032 and SCO5777 and SCO3161

146. Arginine/agmatine antiport
   L-Arginine [extracellular] + Agmatine [cytoplasm] <=> Agmatine [extracellular] + L-Arginine [cytoplasm]
   Genes: SCO6528

147. L-arginine transport out via proton antiport
   H+ [extracellular] + L-Arginine [cytoplasm] => L-Arginine [extracellular] + H+ [cytoplasm]
   Genes: SCO7308

148. citrate transport out via proton antiport
   H+ [extracellular] + Citrate [cytoplasm] => Citrate [extracellular] + H+ [cytoplasm]

149. Citrate transport via succinate antiport
   Citrate [extracellular] + Succinate [cytoplasm] => Succinate [extracellular] + Citrate [cytoplasm]
   Genes: SCO2144

150. succinate transport via proton symport (2 H)
   2 H+ [extracellular] + Succinate [extracellular] => 2 H+ [cytoplasm] + Succinate [cytoplasm]
   Genes: SCO5436 or SCO4498

151. L-cysteine uptake via ABC system, EC 3.6.3.21
   ATP [cytoplasm] + H2O [cytoplasm] + L-Cysteine [extracellular] => ADP [cytoplasm] + H+ [cytoplasm] + Phosphate [cytoplasm] + L-Cysteine [cytoplasm]
   Genes: SCO1144 or SCO2763 or SCO0700 or SCO3947 or SCO5448 or SCO0374 or SCO5450 or SCO5451 or SCO0742 or SCO0755 or SCO2464 or SCO2463 or SCO3235 or SCO0493 or SCO7689 or SCO7690 or SCO7008 or SCO6295

152. L-cysteine export via ABC system
   ATP [cytoplasm] + L-Cysteine [cytoplasm] + H2O [cytoplasm] => ADP [cytoplasm] + H+ [cytoplasm] + Phosphate [cytoplasm] + L-Cysteine [extracellular]
   Genes: SCO1144 or SCO2763 or SCO0700 or SCO3947 or SCO5448 or SCO0374 or SCO5450 or SCO5451 or SCO0742 or SCO0755 or SCO2464 or SCO2463 or SCO3235 or SCO0493 or SCO7689 or SCO7690 or SCO7008 or SCO6295

153. L-cysteine export via facilitated transport
   L-Cysteine [cytoplasm] => L-Cysteine [extracellular]
   Genes: SCO2756

154. L-lysine transport via ABC system, EC 3.6.3.21
   L-Lysine [extracellular] + ATP [cytoplasm] + H2O [cytoplasm] => ADP [cytoplasm] + H+ [cytoplasm] + Phosphate [cytoplasm] + L-Lysine [cytoplasm]
   Genes: SCO2828 and SCO2829 and SCO2830 and SCO2969 and SCO1707 and SCO3706 and SCO1559 and SCO5258 and SCO4936 and SCO5648 and SCO2831 and SCO6062 and SCO5479 and SCO1621 and SCO1367 and SCO3453 and SCO5870 and SCO2931 and SCO3089 and SCO7181 and SCO5116 and SCO5115 and SCO6111 and SCO5035 and SCO5923 and SCO7567 and SCO4666 and SCO0818 and SCO5480 and SCO4830 and SCO5120 and SCO5121 and SCO6095 and SCO3755 and SCO3111 and SCO5668 and SCO2422 and SCO1032 and SCO5777 and SCO3161

155. L-lysine transport out via proton antiport
   H+ [extracellular] + L-Lysine [cytoplasm] => L-Lysine [extracellular] + H+ [cytoplasm]
   Genes: SCO7308

156. L-lysine transport in via proton symport
   H+ [extracellular] + L-Lysine [extracellular] => H+ [cytoplasm] + L-Lysine [cytoplasm]
   Genes: SCO6734 or SCO2914 or SCO2631 or SCO2628

157. Malate transport via proton symport (2 H)
   L-Malate [extracellular] + 2 H+ [extracellular] => L-Malate [cytoplasm] + 2 H+ [cytoplasm]
   Genes: SCO5436 or SCO4498

158. L-malate transport out via proton antiport
   H+ [extracellular] + L-Malate [cytoplasm] => L-Malate [extracellular] + H+ [cytoplasm]

159. spermidine transport via ABC system, EC 3.6.3.31
   ATP [cytoplasm] + H2O [cytoplasm] + Spermidine [extracellular] => ADP [cytoplasm] + H+ [cytoplasm] + Spermidine [cytoplasm] + Phosphate [cytoplasm]
   Genes: SCO5658 and SCO5667 and SCO5658 and SCO5667 and SCO2969 and SCO1707 and SCO3706 and SCO1559 and SCO5258 and SCO4936 and SCO5648 and SCO2831 and SCO6062 and SCO1621 and SCO5712 and SCO3453 and SCO2931 and SCO5116 and SCO5923 and SCO4666 and SCO0818 and SCO5480 and SCO4830 and SCO5121 and SCO6095 and SCO3755 and SCO5668 and SCO4240 and SCO7545 and SCO1032 and SCO5777 and SCO5669 and SCO5670

160. spermidine transport out via proton antiport
   H+ [extracellular] + Spermidine [cytoplasm] => H+ [cytoplasm] + Spermidine [extracellular]
   Genes: SCO1918

161. L-threonine transport via ABC system
   L-Threonine [extracellular] + ATP [cytoplasm] + H2O [cytoplasm] => ADP [cytoplasm] + Phosphate [cytoplasm] + H+ [cytoplasm] + L-Threonine [cytoplasm]
   Genes: (SCO0706 and SCO0707 and SCO0708 and SCO0709 and SCO5648 and SCO7181 and SCO4886 and SCO2011 and SCO6567 and SCO2012 and SCO0710 and SCO7182) or (SCO2008 and SCO2009 and SCO2010 and SCO5258 and SCO0709 and SCO2012 and SCO6010 and SCO7181 and SCO2011 and SCO5777 and SCO2012 and SCO0710 and SCO7182 and SCO7181 and SCO2011) or (SCO0709 and SCO2012 and SCO6010 and SCO7181 and SCO2011 and SCO2012 and SCO0710 and SCO7182 and SCO7183 and SCO7184 and SCO7185)

162. L-threonine efflux transport via proton antiport
   H+ [extracellular] + L-Threonine [cytoplasm] => H+ [cytoplasm] + L-Threonine [extracellular]
   Genes: SCO4374